One subsystem of 862515.4 (emmamglass/ProbioticsAndWomensHealth), a genome-scale metabolic model of Hoylesella marshii DSM 16973 = JCM 13450: 4 reactions and 10 genes.
The model file names no subsystems; reactions are grouped by the subsystem or pathway that their identifiers have in BiGG, VMH, KEGG or MetaCyc, so a group may be only a fragment of its pathway.
The model names genes by KEGG entries, such as poc:NCTC13071_01779. These are probably homologs, not this organism's own genes.

- Carbamate + ATP <=> ADP + Carbamoylphosphate in the cytosol. ATP:carbamate phosphotransferase (EC 2.7.2.2), encoded by haxi:HAALTHF_04080n or poc:NCTC13071_01779 or peo:AS203_04420.
- Hydroxylamine + NADH + 2 H+ => H2O + NAD + NH3 in the cytosol. Hydroxylamine Reductase (Nadh) (EC 1.7.1.10, 1.7.99.1), encoded by pro:HMPREF0669_00891 or mew:MSWAN_2151.
- 2 H2O + NH3 + 6 Cytochrome c3+ <=> Nitrite + 7 H+ + 6 Cytochrome c2+ in the cytosol. ammonia:ferricytochrome-c oxidoreductase (EC 1.7.2.2), encoded by peo:AS203_05885 or peo:AS203_05880 or hpit:NCTC13334_00033 or adp:NCTC12871_01190.
- N2 + 16 H2O + 16 ATP + 8 Reducedferredoxin <=> 16 ADP + 16 Phosphate + 2 NH3 + 6 H+ + 8 Oxidizedferredoxin + H2 in the cytosol. reduced ferredoxin:dinitrogen oxidoreductase (ATP-hydrolysing) (EC 1.18.6.1), encoded by ckr:CKR_0949.

Subsystem: Nitrogen metabolism